A KEGG organism pathway
Organism: Francisella philomiragia subsp. philomiragia ATCC 25015 O#319L (Prokaryotes > Bacteria > other Gammaproteobacteria > Francisella)
Projected from a reference pathway through KEGG orthologs, so not all of it need apply to this organism.

## Reactions
UDP-N-acetyl-alpha-D-glucosamine => UDP-N-acetyl-3-(1-carboxyvinyl)-D-glucosamine. Phosphoenolpyruvate + UDP-N-acetyl-alpha-D-glucosamine <=> UDP-N-acetyl-3-(1-carboxyvinyl)-D-glucosamine + Orthophosphate (R00660, EC 2.5.1.7). Catalysed by UDP-N-acetylglucosamine 1-carboxyvinyltransferase: BZ13_1663.
UDP-N-acetyl-3-(1-carboxyvinyl)-D-glucosamine => UDP-N-acetylmuramate. UDP-N-acetylmuramate + NAD+ <=> UDP-N-acetyl-3-(1-carboxyvinyl)-D-glucosamine + NADH + H+ (R03191, EC 1.3.1.98). Catalysed by UDP-N-acetylmuramate dehydrogenase: murB (BZ13_1664).
UDP-N-acetylmuramate => UDP-N-acetylmuramoyl-L-alanine. ATP + UDP-N-acetylmuramate + L-Alanine <=> ADP + Orthophosphate + UDP-N-acetylmuramoyl-L-alanine (R03193, EC 6.3.2.8). Catalysed by UDP-N-acetylmuramate--alanine ligase: murC (BZ13_1276).
UDP-N-acetylmuramoyl-L-alanine => UDP-N-acetylmuramoyl-L-alanyl-D-glutamate. ATP + UDP-N-acetylmuramoyl-L-alanine + D-Glutamate <=> ADP + Orthophosphate + UDP-N-acetylmuramoyl-L-alanyl-D-glutamate (R02783, EC 6.3.2.9). Catalysed by UDP-N-acetylmuramoylalanine--D-glutamate ligase: murD (BZ13_1775).
UDP-N-acetylmuramoyl-L-alanyl-gamma-D-glutamyl-L-lysine + D-Alanyl-D-alanine => UDPMurNAc(oyl-L-Ala-D-gamma-Glu-L-Lys-D-Ala-D-Ala). ATP + UDP-N-acetylmuramoyl-L-alanyl-gamma-D-glutamyl-L-lysine + D-Alanyl-D-alanine <=> ADP + Orthophosphate + UDPMurNAc(oyl-L-Ala-D-gamma-Glu-L-Lys-D-Ala-D-Ala) (R04573, EC 6.3.2.10). Catalysed by UDP-N-acetylmuramoyl-tripeptide--D-alanyl-D-alanine ligase: murF (BZ13_1756).
UDPMurNAc(oyl-L-Ala-D-gamma-Glu-L-Lys-D-Ala-D-Ala) + di-trans,poly-cis-Undecaprenyl phosphate => MurAc(oyl-L-Ala-D-gamma-Glu-L-Lys-D-Ala-D-Ala)-diphospho-undecaprenol. UDPMurNAc(oyl-L-Ala-D-gamma-Glu-L-Lys-D-Ala-D-Ala) + di-trans,poly-cis-Undecaprenyl phosphate <=> UMP + MurAc(oyl-L-Ala-D-gamma-Glu-L-Lys-D-Ala-D-Ala)-diphospho-undecaprenol (R05629, EC 2.7.8.13). Catalysed by phospho-N-acetylmuramoyl-pentapeptide-transferase: mraY (BZ13_1774).
MurAc(oyl-L-Ala-D-gamma-Glu-L-Lys-D-Ala-D-Ala)-diphospho-undecaprenol => Undecaprenyl-diphospho-N-acetylmuramoyl-(N-acetylglucosamine)-L-alanyl-gamma-D-glutamyl-L-lysyl-D-alanyl-D-alanine. MurAc(oyl-L-Ala-D-gamma-Glu-L-Lys-D-Ala-D-Ala)-diphospho-undecaprenol + UDP-N-acetyl-alpha-D-glucosamine <=> Undecaprenyl-diphospho-N-acetylmuramoyl-(N-acetylglucosamine)-L-alanyl-gamma-D-glutamyl-L-lysyl-D-alanyl-D-alanine + UDP (R05662, EC 2.4.1.227). Catalysed by UDP-N-acetylglucosamine--N-acetylmuramyl-(pentapeptide) pyrophosphoryl-undecaprenol N-acetylglucosamine transferase: murG (BZ13_1961).
UDP-N-acetylmuramoyl-L-alanyl-D-glutamate => UDP-N-acetylmuramoyl-L-alanyl-gamma-D-glutamyl-meso-2,6-diaminopimelate. ATP + UDP-N-acetylmuramoyl-L-alanyl-D-glutamate + meso-2,6-Diaminoheptanedioate <=> ADP + Orthophosphate + UDP-N-acetylmuramoyl-L-alanyl-gamma-D-glutamyl-meso-2,6-diaminopimelate (R02788, EC 6.3.2.13). Catalysed by UDP-N-acetylmuramoyl-L-alanyl-D-glutamate--2,6-diaminopimelate ligase: murE (BZ13_1753).
UDP-N-acetylmuramoyl-L-alanyl-gamma-D-glutamyl-meso-2,6-diaminopimelate + D-Alanyl-D-alanine => UDP-N-acetylmuramoyl-L-alanyl-D-glutamyl-6-carboxy-L-lysyl-D-alanyl-D-alanine. ATP + UDP-N-acetylmuramoyl-L-alanyl-gamma-D-glutamyl-meso-2,6-diaminopimelate + D-Alanyl-D-alanine <=> ADP + Orthophosphate + UDP-N-acetylmuramoyl-L-alanyl-D-glutamyl-6-carboxy-L-lysyl-D-alanyl-D-alanine (R04617, EC 6.3.2.10). Catalysed by UDP-N-acetylmuramoyl-tripeptide--D-alanyl-D-alanine ligase: murF.
UDP-N-acetylmuramoyl-L-alanyl-D-glutamyl-6-carboxy-L-lysyl-D-alanyl-D-alanine + di-trans,poly-cis-Undecaprenyl phosphate => Undecaprenyl-diphospho-N-acetylmuramoyl-L-alanyl-D-glutamyl-meso-2,6-diaminopimeloyl-D-alanyl-D-alanine. UDP-N-acetylmuramoyl-L-alanyl-D-glutamyl-6-carboxy-L-lysyl-D-alanyl-D-alanine + di-trans,poly-cis-Undecaprenyl phosphate <=> UMP + Undecaprenyl-diphospho-N-acetylmuramoyl-L-alanyl-D-glutamyl-meso-2,6-diaminopimeloyl-D-alanyl-D-alanine (R05630, EC 2.7.8.13). Catalysed by phospho-N-acetylmuramoyl-pentapeptide-transferase: mraY.
Undecaprenyl-diphospho-N-acetylmuramoyl-L-alanyl-D-glutamyl-meso-2,6-diaminopimeloyl-D-alanyl-D-alanine => Undecaprenyl-diphospho-N-acetylmuramoyl-(N-acetylglucosamine)-L-alanyl-D-glutamyl-meso-2,6-diaminopimeloyl-D-alanyl-D-alanine. Undecaprenyl-diphospho-N-acetylmuramoyl-L-alanyl-D-glutamyl-meso-2,6-diaminopimeloyl-D-alanyl-D-alanine + UDP-N-acetyl-alpha-D-glucosamine <=> Undecaprenyl-diphospho-N-acetylmuramoyl-(N-acetylglucosamine)-L-alanyl-D-glutamyl-meso-2,6-diaminopimeloyl-D-alanyl-D-alanine + UDP (R05032, EC 2.4.1.227). Catalysed by UDP-N-acetylglucosamine--N-acetylmuramyl-(pentapeptide) pyrophosphoryl-undecaprenol N-acetylglucosamine transferase: murG.
UDP-N-acetyl-3-(1-carboxyvinyl)-D-glucosamine => UDP-N-acetylmuramate. UDP-N-acetylmuramate + NADP+ <=> UDP-N-acetyl-3-(1-carboxyvinyl)-D-glucosamine + NADPH + H+ (R03192, EC 1.3.1.98). Catalysed by UDP-N-acetylmuramate dehydrogenase: murB.
D-Alanine <=> D-Alanyl-D-alanine. ATP + 2 D-Alanine <=> ADP + Orthophosphate + D-Alanyl-D-alanine (R01150, EC 6.3.2.4). Catalysed by D-alanine-D-alanine ligase: BZ13_1362.
trans,trans-Farnesyl diphosphate => di-trans,poly-cis-Undecaprenyl diphosphate. trans,trans-Farnesyl diphosphate + 8 Isopentenyl diphosphate <=> di-trans,poly-cis-Undecaprenyl diphosphate + 8 Diphosphate (R06447, EC 2.5.1.31). Catalysed by undecaprenyl diphosphate synthase: uppS (BZ13_1431).

## Other genes on the map
ftsW (BZ13_1776): cell division protein FtsW [K03588; EC 2.4.99.28]
BZ13_1841: penicillin binding transpeptidase domain protein [K03587; EC 3.4.16.4]
BZ13_286: D-alanyl-D-alanine carboxypeptidase family protein [K07258; EC 3.4.16.4]
dacB (BZ13_294): D-alanyl-D-alanine carboxypeptidase/D-alanyl-D-alanine-endopeptidase [K07259; EC 3.4.16.4, 3.4.21.-]
BZ13_357: D-alanyl-D-alanine carboxypeptidase family protein [K07260; EC 3.4.17.14]

This pathway is Peptidoglycan biosynthesis - Francisella philomiragia subsp. philomiragia ATCC 25015 O#319L.
KEGG pathway fpt00550
Class: Metabolism > Glycan biosynthesis and metabolism

Peptidoglycan is a macromolecule made of long aminosugar strands cross-linked by short peptides. It forms the cell wall in bacteria surrounding the cytoplasmic membrane. The glycan strands are typically comprised of repeating N-acetylglucosamine (GlcNAc) and N-acetylmuramic acid (MurNAc) disaccharides. Each MurNAc is linked to a peptide of three to five amino acid residues. Disaccharide subunits are first assembled on the cytoplasmic side of the bacterial membrane on a polyisoprenoid anchor (lipid I and II). Polymerization of disaccharide subunits by transglycosylases and cross-linking of glycan strands by transpeptidases occur on the other side of the membrane. Bacterial cell wall biosynthesis inhibitors form a major class of antibiotics.
